35814.53 (emmamglass/ProbioticsAndWomensHealth): genome-scale metabolic model of Bordetella holmesii
File 35814.53.sbml in the GitHub repository emmamglass/ProbioticsAndWomensHealth.

The model has 1371 reactions, 1497 metabolites and 1274 genes. Metabolites by compartment: cytosol 1451, extracellular 46.
The model file names no subsystems; reactions are grouped by the subsystem or pathway that their identifiers have in BiGG, VMH, KEGG or MetaCyc, so a group may be only a fragment of its pathway.

Subsystems (reactions, genes):
- Reactions with no subsystem: 107, 188
- Purine metabolism: 82, 96
- Pyrimidine metabolism: 48, 48
- Exchange and demand reactions: 47, 0
- Fatty acid biosynthesis: 39, 36
- Transport: 39, 0
- Arginine and proline metabolism: 35, 49
- Glycine, serine and threonine metabolism: 32, 58
- Cysteine and methionine metabolism: 29, 31
- Glycolysis / Gluconeogenesis: 25, 52
- Porphyrin and chlorophyll metabolism: 25, 29
- Ubiquinone and other terpenoid-quinone biosynthesis: 25, 24
- Benzoate degradation: 23, 33
- Phenylalanine metabolism: 22, 64
- Alanine, aspartate and glutamate metabolism: 21, 36
- Phenylalanine, tyrosine and tryptophan biosynthesis: 21, 28
- Glycerophospholipid metabolism: 21, 21
- Fatty acid elongation: 21, 19
- Lipopolysaccharide biosynthesis: 20, 26
- Nicotinate and nicotinamide metabolism: 20, 26
- Metabolism of xenobiotics by cytochrome P450: 20, 17
- Pentose phosphate pathway: 19, 23
- Valine, leucine and isoleucine degradation: 19, 46
- Tryptophan metabolism: 18, 25
- Chlorocyclohexane and chlorobenzene degradation: 17, 7
- Tyrosine metabolism: 16, 16
- Pyruvate metabolism: 16, 30
- Folate biosynthesis: 16, 14
- Valine, leucine and isoleucine biosynthesis: 16, 20
- Histidine metabolism: 16, 26
- Amino sugar and nucleotide sugar metabolism: 16, 17
- Glyoxylate and dicarboxylate metabolism: 15, 39
- One carbon pool by folate: 14, 14
- Xylene degradation: 14, 5
- Fluorobenzoate degradation: 14, 7
- Biosynthesis of unsaturated fatty acids: 13, 20
- Aminobenzoate degradation: 13, 22
- Toluene degradation: 12, 11
- Citrate cycle (TCA cycle): 12, 25
- Pantothenate and CoA biosynthesis: 12, 20
- Fatty Acid Degradation: 11, 44
- Lysine biosynthesis: 11, 24
- Propanoate metabolism: 11, 17
- Glutathione metabolism: 11, 20
- Fructose and mannose metabolism: 11, 14
- Terpenoid backbone biosynthesis: 11, 11
- Steroid hormone biosynthesis: 11, 4
- beta-Alanine metabolism: 10, 33
- Vitamin B6 metabolism: 10, 13
- Riboflavin metabolism: 10, 9
- Limonene and pinene degradation: 9, 17
- Sulfur metabolism: 8, 13
- Methane metabolism: 8, 9
- Taurine and hypotaurine metabolism: 7, 12
- Drug metabolism - cytochrome P450: 7, 19
- Thiamine metabolism: 7, 9
- Streptomycin biosynthesis: 7, 10
- Selenocompound metabolism: 7, 25
- Chloroalkane and chloroalkene degradation: 7, 11
- Nitrogen metabolism: 7, 12
- Glucosinolate biosynthesis: 7, 3
- C5-Branched dibasic acid metabolism: 6, 21
- Ascorbate and aldarate metabolism: 6, 8
- Peptidoglycan biosynthesis: 6, 9
- Glycerolipid metabolism: 5, 11
- Starch and sucrose metabolism: 5, 6
- Pentose and glucuronate interconversions: 5, 9
- Geraniol degradation: 5, 12
- Biotin metabolism: 5, 6
- Butanoate metabolism: 5, 6
- Drug metabolism - other enzymes: 4, 5
- D-Alanine metabolism: 4, 6
- D-Glutamine and D-glutamate metabolism: 4, 5
- Lysine degradation: 4, 9
- Inositol phosphate metabolism: 4, 5
- Steroid degradation: 4, 3
- Steroid biosynthesis: 4, 1
- Synthesis and degradation of ketone bodies: 3, 8
- fatty acid beta-oxidation II (peroxisome): 3, 18
- Cyanoamino acid metabolism: 3, 8
- Caprolactam degradation: 3, 8
- Phosphonate and phosphinate metabolism: 3, 6
- Galactose metabolism: 3, 4
- Naphthalene degradation: 3, 6
- Ether lipid metabolism: 3, 4
- Carotenoid biosynthesis: 3, 2
- Monoterpenoid biosynthesis: 3, 1
- Phenylpropanoid biosynthesis: 3, 4
- alpha-Linolenic acid metabolism: 3, 2
- Biosynthesis of type II polyketide products: 3, 2
- Lipoic acid metabolism: 3, 3
- Aminoacyl-tRNA biosynthesis: 2, 6
- molybdenum cofactor biosynthesis: 2, 10
- Biosynthesis of ansamycins: 2, 3
- Carbon fixation in photosynthetic organisms: 2, 3
- Carbon fixation pathways in prokaryotes: 2, 4
- Arachidonic acid metabolism: 2, 2
- D-Arginine and D-ornithine metabolism: 2, 1
- Primary bile acid biosynthesis: 2, 4
- Styrene degradation: 2, 8
- Novobiocin biosynthesis: 2, 1
- Sphingolipid metabolism: 2, 3
- pyruvate fermentation to acetate and lactate I: 1, 7
- superpathway of (Kdo)2-lipid A biosynthesis: 1, 2
- enterobacterial common antigen biosynthesis: 1, 1
- 4-hydroxymandelate degradation: 1, 2
- cyanate degradation: 1, 6
- beta-alanine biosynthesis II: 1, 6
- N-Glycan biosynthesis: 1, 3
- superpathway of seleno-compound metabolism: 1, 2
- acetyl-CoA fermentation to butanoate II: 1, 3
- Retinol metabolism: 1, 4
- Kdo transfer to lipid IVA III (Chlamydia): 1, 2
- unsaturated, even numbered fatty acid beta-oxidation: 1, 8
- benzoyl-CoA degradation I (aerobic): 1, 2
- Bisphenol degradation: 1, 1
- superpathway of cytosolic glycolysis (plants), pyruvate dehydrogenase and TCA cycle: 1, 5
- Polyketide sugar unit biosynthesis: 1, 1
- Ethylbenzene degradation: 1, 2
- citrate lyase activation: 1, 1
- Polycyclic aromatic hydrocarbon degradation: 1, 1
- sulfide oxidation III (persulfide dioxygenase): 1, 1
- 4-hydroxyphenylacetate degradation: 1, 1
- Biosynthesis of type II polyketide backbone: 1, 1
- Penicillin and cephalosporin biosynthesis: 1, 1
- glycerol degradation V: 1, 1
- lactose degradation II: 1, 1
- dTDP-3-acetamido-alpha-D-fucose biosynthesis: 1, 1
- Atrazine degradation: 1, 1
- nitrate reduction I (denitrification): 1, 0
- L-lysine biosynthesis I: 1, 0
- iron reduction and absorption: 1, 0
- L-methionine biosynthesis IV (archaea): 1, 0
- assimilatory sulfate reduction II: 1, 0
- nitrite-dependent anaerobic methane oxidation: 1, 0

Biomass reaction Biomass Reaction: 0.4 Protein biosynthesis + 0.15 RNA transcription + 0.05 DNA replication + 0.05 Lipid + 0.2 Cofactor Pool + 20 H2O + 20 ATP => Biomass + 20 ADP + 20 Phosphate